Pyruvate metabolism in an organism or community that the file does not name
Subsystem of Accumulibacter_sp__SK-11_SEED_model (sandialabs/RetSynth), a genome-scale metabolic model of an organism or community that the file does not name. It holds 7 reactions and 9 genes.
The model file names no subsystems; reactions are grouped by the subsystem or pathway that their identifiers have in BiGG, VMH, KEGG or MetaCyc, so a group may be only a fragment of its pathway.

- H2O + Glyoxalate + Acetyl-CoA => L-Malate + H+ + CoA in the cytosol_0. L-Malate glyoxylate-lyase (CoA-acetylating) (EC 2.3.3.9), encoded by kb|g.215461.CDS.1731.
- L-Malate + NADP => Pyruvate + CO2 + NADPH in the cytosol_0. (S)-Malate:NADP+ oxidoreductase(oxaloacetate-decarboxylating) (EC 4.1.1.3), encoded by kb|g.215461.CDS.2207 or kb|g.215461.CDS.580.
- H+ + ATP + Pyruvate + Phosphate <=> AMP + PPi + Phosphoenolpyruvate in the cytosol_0. ATP:pyruvate,orthophosphate phosphotransferase (EC 2.7.9.1), encoded by kb|g.215461.CDS.2526 or kb|g.215461.CDS.1172.
- 2 H+ + Oxaloacetate + Phosphate <=> H2O + CO2 + Phosphoenolpyruvate in the cytosol_0. Orthophosphate:oxaloacetate carboxyl-lyase (phosphorylating) (EC 4.1.1.31), encoded by kb|g.215461.CDS.1088.
- H2O + (R)-S-Lactoylglutathione => H+ + GSH + D-Lactate in the cytosol_0. S-(2-Hydroxyacyl)glutathione hydrolase (EC 3.1.2.6), encoded by kb|g.215461.CDS.581.
- Acetylphosphate + H2O => 2 H+ + Phosphate + Acetate in the cytosol_0. Acetyl phosphate phosphohydrolase (EC 3.6.1.7), encoded by kb|g.215461.CDS.3089.
- H+ + Oxaloacetate => Pyruvate + CO2 in the cytosol_0. Oxaloacetate carboxy-lyase (EC 4.1.1.3), encoded by kb|g.215461.CDS.705.

Genes: kb|g.215461.CDS.1731, kb|g.215461.CDS.581, kb|g.215461.CDS.2207, kb|g.215461.CDS.580, kb|g.215461.CDS.1088, kb|g.215461.CDS.3089, kb|g.215461.CDS.705, kb|g.215461.CDS.2526, kb|g.215461.CDS.1172